One subsystem of MGYG000316505.gff (ParkinsonLab/ChickenGIT_modeling), a genome-scale metabolic model of an organism or community that the file does not name: 3 reactions and 1 gene.

- H+ + NADH + Maleylacetate → NAD + 3-Oxoadipate in the cytosol. 3-oxoadipate:NAD+ oxidoreductase (EC 1.3.1.32), encoded by MGYG000316505_7_53212_51797.
- H+ + NADPH + Maleylacetate → NADP + 3-Oxoadipate in the cytosol. 3-oxoadipate:NADP+ oxidoreductase (EC 1.3.1.32), encoded by MGYG000316505_7_53212_51797.
- H+ + NADH + 5-Methylmaleylacetate → NAD + 2-Methyl-3-oxoadipate in the cytosol. maleylacetate reductase (EC 1.3.1.32), encoded by MGYG000316505_7_53212_51797.

Subsystem: gamma-hexachlorocyclohexane degradation